De Novo Triacylglycerol Biosynthesis TG(14:0/20:4(5Z,8Z,11Z,14Z)/20:4(5Z,8Z,11Z,14Z)) (SMP0085582, PW086601)

Organism: Caenorhabditis elegans
Category: Metabolic

Description:
A triglyceride (TG, triacylglycerol, TAG, or triacylglyceride) is an ester derived from glycerol and three fatty acids. Triglycerides are the main constituents of body fat in humans and other animals, as well as vegetable fat (Wikipedia). De novo biosynthesis of triglycerides is also known as the phosphatidic acid pathway. All membrane-localized enzymes are coloured dark green in the image. First, dihydroxyacetone phosphate (or glycerone phosphate) from glycolysis is used by the cytoplasmic enzyme glycerol-3-phosphate dehydrogenase [NAD(+)] to synthesize sn-glycerol 3-phosphate. Second, the mitochondrial outer membrane enzyme glycerol-3-phosphate acyltransferase esterifies an acyl-group to the sn-1 position of sn-glycerol 3-phosphate to form 1-acyl-sn-glycerol 3-phosphate (lysophosphatidic acid or LPA). The next three steps are localized to the endoplasmic reticulum membrane. The enzyme 1-acyl-sn-glycerol-3-phosphate acyltransferase converts LPA into phosphatidic acid (1,2-diacyl-sn-glycerol 3-phosphate) by esterifying an acyl-group to the sn-2 position of the glycerol backbone. Next, phosphatidate phosphatase catalyzes the conversion of phosphatidic acid into diacylglycerol. Last, the enzyme diacylglycerol O-acyltransferase synthesizes triacylglycerol from diacylglycerol and a fatty acyl-CoA.

Reactions:
1. NADH + Dihydroxyacetone phosphate + Hydrogen Ion => NAD + Glycerol 3-phosphate; enzyme: Glycerol-3-phosphate dehydrogenase [NAD(+)], cytoplasmic (gpdh-2)
2. Tetradecanoyl-CoA + Glycerol 3-phosphate => Coenzyme A + LPA(14:0/0:0); enzyme: Probable glycerol-3-phosphate acyltransferase, mitochondrial (acl-6)
3. Transport: LPA(14:0/0:0) [Mitochondrial Outer Membrane] => LPA(14:0/0:0) [Endoplasmic Reticulum Membrane]
4. Arachidonyl-CoA + LPA(14:0/0:0) => Coenzyme A + PA(14:0/20:4(5Z,8Z,11Z,14Z)); enzyme: Putative 1-acyl-sn-glycerol-3-phosphate acyltransferase acl-1 (acl-1)
5. PA(14:0/20:4(5Z,8Z,11Z,14Z)) + Water => DG(14:0/20:4(5Z,8Z,11Z,14Z)/0:0) + Phosphate; enzyme: LiPIN (Mammalian lipodystrophy associated) homolog (lpin-1)
6. DG(14:0/20:4(5Z,8Z,11Z,14Z)/0:0) + Arachidonyl-CoA => Coenzyme A + TG(14:0/20:4(5Z,8Z,11Z,14Z)/20:4(5Z,8Z,11Z,14Z)); enzyme: O-acyltransferase (mboa-2)

Linked pathways:
Glycolysis via Dihydroxyacetone phosphate

Proteins:
Probable glycerol-3-phosphate dehydrogenase 2 (gpdh-2, P34517); O-acyltransferase (mboa-2, Q9NCE1); LiPIN (Mammalian lipodystrophy associated) homolog (lpin-1, Q9XXT5); Putative 1-acyl-sn-glycerol-3-phosphate acyltransferase acl-1 (acl-1, Q93841); Probable glycerol-3-phosphate acyltransferase, mitochondrial (acl-6, Q22949)

Metabolites:
Arachidonyl-CoA; Coenzyme A; DG(14:0/20:4(5Z,8Z,11Z,14Z)/0:0); Dihydroxyacetone phosphate; Glycerol 3-phosphate; Hydrogen Ion; LPA(14:0/0:0); NAD; NADH; PA(14:0/20:4(5Z,8Z,11Z,14Z)); Phosphate; TG(14:0/20:4(5Z,8Z,11Z,14Z)/20:4(5Z,8Z,11Z,14Z)); Tetradecanoyl-CoA; Water